# Fatty acid metabolism - Anaplasma phagocytophilum JM
KEGG pathway apha01212
Organism: Anaplasma phagocytophilum JM (Prokaryotes > Bacteria > Alphaproteobacteria > Anaplasma)
Derived from the reference map by orthology, which does not show that the pathway is active here.
Class: Pathway map

Fatty acid biosynthesis, elongation (module M00083, complete in this genome):
Step 1: Acetyl-[acyl-carrier protein] + Malonyl-[acyl-carrier protein] => Acetoacetyl-[acp]. Acetyl-[acyl-carrier protein] + Malonyl-[acyl-carrier protein] <=> Acetoacetyl-[acp] + CO2 + Acyl-carrier protein (R04355, EC 2.3.1.179). Catalysed by 3-oxoacyl-[acyl-carrier-protein] synthase II: WSQ_04285.
Step 2: Acetoacetyl-[acp] => (3R)-3-Hydroxybutanoyl-[acyl-carrier protein]. (3R)-3-Hydroxybutanoyl-[acyl-carrier protein] + NADP+ <=> Acetoacetyl-[acp] + NADPH + H+ (R04533, EC 1.1.1.100). Catalysed by 3-oxoacyl-[acyl-carrier protein] reductase: WSQ_03160.
Step 3: (3R)-3-Hydroxybutanoyl-[acyl-carrier protein] => But-2-enoyl-[acyl-carrier protein]. (3R)-3-Hydroxybutanoyl-[acyl-carrier protein] <=> But-2-enoyl-[acyl-carrier protein] + H2O (R04428, EC 4.2.1.59). Catalysed by 3-hydroxyacyl-[acyl-carrier-protein] dehydratase: WSQ_05630.
Step 4: But-2-enoyl-[acyl-carrier protein] => Butyryl-[acp]. Butyryl-[acp] + NAD+ <=> But-2-enoyl-[acyl-carrier protein] + NADH + H+ (R04429, EC 1.3.1.9). Catalysed by enoyl-[acyl-carrier protein] reductase I: WSQ_02310; enoyl-[acyl-carrier protein] reductase II: WSQ_04840. Alternatively: Butyryl-[acp] + NADP+ <=> But-2-enoyl-[acyl-carrier protein] + NADPH + H+ (R04430, EC 1.3.1.10). Catalysed by enoyl-[acyl-carrier protein] reductase I: WSQ_02310.
Step 5: Butyryl-[acp] + Malonyl-[acyl-carrier protein] => 3-Oxohexanoyl-[acp]. Butyryl-[acp] + Malonyl-[acyl-carrier protein] <=> 3-Oxohexanoyl-[acp] + CO2 + Acyl-carrier protein (R04952, EC 2.3.1.179). Catalysed by 3-oxoacyl-[acyl-carrier-protein] synthase II: WSQ_04285.
Step 6: 3-Oxohexanoyl-[acp] => (3R)-3-Hydroxyhexanoyl-[acyl-carrier protein]. (3R)-3-Hydroxyhexanoyl-[acyl-carrier protein] + NADP+ <=> 3-Oxohexanoyl-[acp] + NADPH + H+ (R04953, EC 1.1.1.100). Catalysed by 3-oxoacyl-[acyl-carrier protein] reductase: WSQ_03160.
Step 7: (3R)-3-Hydroxyhexanoyl-[acyl-carrier protein] => trans-Hex-2-enoyl-[acp]. (3R)-3-Hydroxyhexanoyl-[acyl-carrier protein] <=> trans-Hex-2-enoyl-[acp] + H2O (R04954, EC 4.2.1.59). Catalysed by 3-hydroxyacyl-[acyl-carrier-protein] dehydratase: WSQ_05630.
Step 8: trans-Hex-2-enoyl-[acp] => Hexanoyl-[acp]. Hexanoyl-[acp] + NAD+ <=> trans-Hex-2-enoyl-[acp] + NADH + H+ (R04955, EC 1.3.1.9). Catalysed by enoyl-[acyl-carrier protein] reductase I: WSQ_02310; enoyl-[acyl-carrier protein] reductase II: WSQ_04840. Alternatively: Hexanoyl-[acp] + NADP+ <=> trans-Hex-2-enoyl-[acp] + NADPH + H+ (R04956, EC 1.3.1.10). Catalysed by enoyl-[acyl-carrier protein] reductase I: WSQ_02310.
Step 9: Hexanoyl-[acp] + Malonyl-[acyl-carrier protein] => 3-Oxooctanoyl-[acp]. Hexanoyl-[acp] + Malonyl-[acyl-carrier protein] <=> 3-Oxooctanoyl-[acp] + CO2 + Acyl-carrier protein (R04957, EC 2.3.1.179). Catalysed by 3-oxoacyl-[acyl-carrier-protein] synthase II: WSQ_04285.
Step 10: 3-Oxooctanoyl-[acp] => (3R)-3-Hydroxyoctanoyl-[acyl-carrier protein]. (3R)-3-Hydroxyoctanoyl-[acyl-carrier protein] + NADP+ <=> 3-Oxooctanoyl-[acp] + NADPH + H+ (R04536, EC 1.1.1.100). Catalysed by 3-oxoacyl-[acyl-carrier protein] reductase: WSQ_03160.
Step 11: (3R)-3-Hydroxyoctanoyl-[acyl-carrier protein] => trans-Oct-2-enoyl-[acp]. (3R)-3-Hydroxyoctanoyl-[acyl-carrier protein] <=> trans-Oct-2-enoyl-[acp] + H2O (R04537, EC 4.2.1.59). Catalysed by 3-hydroxyacyl-[acyl-carrier-protein] dehydratase: WSQ_05630.
Step 12: trans-Oct-2-enoyl-[acp] => Octanoyl-[acp]. Octanoyl-[acp] + NAD+ <=> trans-Oct-2-enoyl-[acp] + NADH + H+ (R04958, EC 1.3.1.9). Catalysed by enoyl-[acyl-carrier protein] reductase I: WSQ_02310; enoyl-[acyl-carrier protein] reductase II: WSQ_04840. Alternatively: Octanoyl-[acp] + NADP+ <=> trans-Oct-2-enoyl-[acp] + NADPH + H+ (R04959, EC 1.3.1.10). Catalysed by enoyl-[acyl-carrier protein] reductase I: WSQ_02310.
Step 13: Octanoyl-[acp] + Malonyl-[acyl-carrier protein] => 3-Oxodecanoyl-[acp]. Octanoyl-[acp] + Malonyl-[acyl-carrier protein] <=> 3-Oxodecanoyl-[acp] + CO2 + Acyl-carrier protein (R04960, EC 2.3.1.179). Catalysed by 3-oxoacyl-[acyl-carrier-protein] synthase II: WSQ_04285.
Step 14: 3-Oxodecanoyl-[acp] => (3R)-3-Hydroxydecanoyl-[acyl-carrier protein]. (3R)-3-Hydroxydecanoyl-[acyl-carrier protein] + NADP+ <=> 3-Oxodecanoyl-[acp] + NADPH (R04534, EC 1.1.1.100). Catalysed by 3-oxoacyl-[acyl-carrier protein] reductase: WSQ_03160.
Step 15: (3R)-3-Hydroxydecanoyl-[acyl-carrier protein] => trans-Dec-2-enoyl-[acp]. (3R)-3-Hydroxydecanoyl-[acyl-carrier protein] <=> trans-Dec-2-enoyl-[acp] + H2O (R04535, EC 4.2.1.59). Catalysed by 3-hydroxyacyl-[acyl-carrier-protein] dehydratase: WSQ_05630.
Step 16: trans-Dec-2-enoyl-[acp] => Decanoyl-[acp]. Decanoyl-[acp] + NAD+ <=> trans-Dec-2-enoyl-[acp] + NADH + H+ (R04961, EC 1.3.1.9). Catalysed by enoyl-[acyl-carrier protein] reductase I: WSQ_02310; enoyl-[acyl-carrier protein] reductase II: WSQ_04840. Alternatively: Decanoyl-[acp] + NADP+ <=> trans-Dec-2-enoyl-[acp] + NADPH + H+ (R04962, EC 1.3.1.10). Catalysed by enoyl-[acyl-carrier protein] reductase I: WSQ_02310.
Step 17: Decanoyl-[acp] + Malonyl-[acyl-carrier protein] => 3-Oxododecanoyl-[acp]. Decanoyl-[acp] + Malonyl-[acyl-carrier protein] <=> 3-Oxododecanoyl-[acp] + CO2 + Acyl-carrier protein (R04963, EC 2.3.1.179). Catalysed by 3-oxoacyl-[acyl-carrier-protein] synthase II: WSQ_04285.
Step 18: 3-Oxododecanoyl-[acp] => (3R)-3-Hydroxydodecanoyl-[acyl-carrier protein]. (3R)-3-Hydroxydodecanoyl-[acyl-carrier protein] + NADP+ <=> 3-Oxododecanoyl-[acp] + NADPH + H+ (R04964, EC 1.1.1.100). Catalysed by 3-oxoacyl-[acyl-carrier protein] reductase: WSQ_03160.
Step 19: (3R)-3-Hydroxydodecanoyl-[acyl-carrier protein] => trans-Dodec-2-enoyl-[acp]. (3R)-3-Hydroxydodecanoyl-[acyl-carrier protein] <=> trans-Dodec-2-enoyl-[acp] + H2O (R04965, EC 4.2.1.59). Catalysed by 3-hydroxyacyl-[acyl-carrier-protein] dehydratase: WSQ_05630.
Step 20: trans-Dodec-2-enoyl-[acp] => Dodecanoyl-[acyl-carrier protein]. Dodecanoyl-[acyl-carrier protein] + NAD+ <=> trans-Dodec-2-enoyl-[acp] + NADH + H+ (R04724, EC 1.3.1.9). Catalysed by enoyl-[acyl-carrier protein] reductase I: WSQ_02310; enoyl-[acyl-carrier protein] reductase II: WSQ_04840. Alternatively: Dodecanoyl-[acyl-carrier protein] + NADP+ <=> trans-Dodec-2-enoyl-[acp] + NADPH + H+ (R04725, EC 1.3.1.10). Catalysed by enoyl-[acyl-carrier protein] reductase I: WSQ_02310.
Step 21: Dodecanoyl-[acyl-carrier protein] + Malonyl-[acyl-carrier protein] => 3-Oxotetradecanoyl-[acp]. Dodecanoyl-[acyl-carrier protein] + Malonyl-[acyl-carrier protein] <=> 3-Oxotetradecanoyl-[acp] + CO2 + Acyl-carrier protein (R04726, EC 2.3.1.179). Catalysed by 3-oxoacyl-[acyl-carrier-protein] synthase II: WSQ_04285.
Step 22: 3-Oxotetradecanoyl-[acp] => (3R)-3-Hydroxytetradecanoyl-[acyl-carrier protein]. (3R)-3-Hydroxytetradecanoyl-[acyl-carrier protein] + NADP+ <=> 3-Oxotetradecanoyl-[acp] + NADPH + H+ (R04566, EC 1.1.1.100). Catalysed by 3-oxoacyl-[acyl-carrier protein] reductase: WSQ_03160.
Step 23: (3R)-3-Hydroxytetradecanoyl-[acyl-carrier protein] => trans-Tetradec-2-enoyl-[acp]. (3R)-3-Hydroxytetradecanoyl-[acyl-carrier protein] <=> trans-Tetradec-2-enoyl-[acp] + H2O (R04568, EC 4.2.1.59). Catalysed by 3-hydroxyacyl-[acyl-carrier-protein] dehydratase: WSQ_05630.
Step 24: trans-Tetradec-2-enoyl-[acp] => Tetradecanoyl-[acp]. Tetradecanoyl-[acp] + NAD+ <=> trans-Tetradec-2-enoyl-[acp] + NADH + H+ (R04966, EC 1.3.1.9). Catalysed by enoyl-[acyl-carrier protein] reductase I: WSQ_02310; enoyl-[acyl-carrier protein] reductase II: WSQ_04840. Alternatively: Tetradecanoyl-[acp] + NADP+ <=> trans-Tetradec-2-enoyl-[acp] + NADPH + H+ (R04967, EC 1.3.1.10). Catalysed by enoyl-[acyl-carrier protein] reductase I: WSQ_02310.
Step 25: Tetradecanoyl-[acp] + Malonyl-[acyl-carrier protein] => 3-Oxohexadecanoyl-[acp]. Tetradecanoyl-[acp] + Malonyl-[acyl-carrier protein] <=> 3-Oxohexadecanoyl-[acp] + CO2 + Acyl-carrier protein (R04968, EC 2.3.1.179). Catalysed by 3-oxoacyl-[acyl-carrier-protein] synthase II: WSQ_04285.
Step 26: 3-Oxohexadecanoyl-[acp] => (3R)-3-Hydroxypalmitoyl-[acyl-carrier protein]. (3R)-3-Hydroxypalmitoyl-[acyl-carrier protein] + NADP+ <=> 3-Oxohexadecanoyl-[acp] + NADPH + H+ (R04543, EC 1.1.1.100). Catalysed by 3-oxoacyl-[acyl-carrier protein] reductase: WSQ_03160.
Step 27: (3R)-3-Hydroxypalmitoyl-[acyl-carrier protein] => trans-Hexadec-2-enoyl-[acp]. (3R)-3-Hydroxypalmitoyl-[acyl-carrier protein] <=> trans-Hexadec-2-enoyl-[acp] + H2O (R04544, EC 4.2.1.59). Catalysed by 3-hydroxyacyl-[acyl-carrier-protein] dehydratase: WSQ_05630.
Step 28: trans-Hexadec-2-enoyl-[acp] => Hexadecanoyl-[acp]. Hexadecanoyl-[acp] + NAD+ <=> trans-Hexadec-2-enoyl-[acp] + NADH + H+ (R04969, EC 1.3.1.9). Catalysed by enoyl-[acyl-carrier protein] reductase I: WSQ_02310; enoyl-[acyl-carrier protein] reductase II: WSQ_04840. Alternatively: Hexadecanoyl-[acp] + NADP+ <=> trans-Hexadec-2-enoyl-[acp] + NADPH + H+ (R04970, EC 1.3.1.10). Catalysed by enoyl-[acyl-carrier protein] reductase I: WSQ_02310.

Fatty acid biosynthesis, initiation (module M00082, partly present):
Step 1: Acetyl-CoA => Malonyl-CoA. Reaction R00742. No gene is listed for this step.
Step 2: Malonyl-CoA => Malonyl-[acyl-carrier protein]. Malonyl-CoA + Acyl-carrier protein <=> CoA + Malonyl-[acyl-carrier protein] (R01626, EC 2.3.1.39). Catalysed by [acyl-carrier-protein] S-malonyltransferase: WSQ_00450.
Step 3: From the substrate of step 1: Acetyl-CoA => Acetyl-[acyl-carrier protein]. Reaction R01624. No gene is listed for this step.
Step 4: Acetyl-[acyl-carrier protein] + Malonyl-[acyl-carrier protein] => Acetoacetyl-[acp]. Reaction R04355 (WSQ_04285), as in step 1 of module M00083.
- Alternative to steps 3-4: Acetyl-CoA + Malonyl-[acyl-carrier protein] => Acetoacetyl-[acp]. Acetyl-CoA + Malonyl-[acyl-carrier protein] <=> Acetoacetyl-[acp] + CoA + CO2 (R10707, EC 2.3.1.180). Catalysed by 3-oxoacyl-[acyl-carrier-protein] synthase III: WSQ_01520.

Further reactions:
- Hexadecanoyl-[acp] => 3-Oxostearoyl-[acp]. Hexadecanoyl-[acp] + Malonyl-[acyl-carrier protein] <=> 3-Oxostearoyl-[acp] + Acyl-carrier protein + CO2 (R07762, EC 2.3.1.179). Catalysed by 3-oxoacyl-[acyl-carrier-protein] synthase II: WSQ_04285.
- 3-Oxostearoyl-[acp] => (3R)-3-Hydroxyoctadecanoyl-[acyl-carrier protein]. 3-Oxostearoyl-[acp] + NADPH + H+ <=> (3R)-3-Hydroxyoctadecanoyl-[acyl-carrier protein] + NADP+ (R07763, EC 1.1.1.100). Catalysed by 3-oxoacyl-[acyl-carrier protein] reductase: WSQ_03160.
- (3R)-3-Hydroxyoctadecanoyl-[acyl-carrier protein] => (2E)-Octadecenoyl-[acp]. (3R)-3-Hydroxyoctadecanoyl-[acyl-carrier protein] <=> (2E)-Octadecenoyl-[acp] + H2O (R07764, EC 2.3.1.-, 4.2.1.-). Catalysed by 3-hydroxyacyl-[acyl-carrier-protein] dehydratase: WSQ_05630.
- (2E)-Octadecenoyl-[acp] => Octadecanoyl-[acyl-carrier protein]. (2E)-Octadecenoyl-[acp] + NADH + H+ <=> Octadecanoyl-[acyl-carrier protein] + NAD+ (R07765, EC 1.3.1.9). Catalysed by enoyl-[acyl-carrier protein] reductase I: WSQ_02310; enoyl-[acyl-carrier protein] reductase II: WSQ_04840.

Modules complete in this genome:
- Fatty acid biosynthesis, elongation (M00083)
